Glycolysis / Gluconeogenesis in Vreelandella boliviensis LC1
Subsystem of iAL1080 - Vreelandella boliviensis LC1 genome-scale metabolic model (liandut/iAL1080_ModelQCer), a genome-scale metabolic model of Vreelandella boliviensis LC1. It holds 22 reactions and 29 genes.
The model file names no subsystems; reactions are grouped by the subsystem or pathway that their identifiers have in BiGG, VMH, KEGG or MetaCyc, so a group may be only a fragment of its pathway.

reaction | equation | compartment | EC | gene rule | PMID
ALCD2y: Alcohol dehydrogenase (ethanol, NADP) | Ethanol + NADP+ => Acetaldehyde + H+ + NADPH | cytosol | 1.1.1.1, 1.1.1.184, 1.1.1.2, 1.1.1.21, 1.1.1.71 | EHJ93302_1 or EHJ94321_1 | -
ALCDpp: Alcohol dehydrogenase  forward rxn  ethanol   acetaldehyde | Ethanol + Pyrroloquinoline-quinone => Acetaldehyde + Reduced pyrroloquinoline-quinone | periplasm | - | EHJ94603_1 | -
ENO: Enolase | D-Glycerate 2-phosphate <=> H2O + Phosphoenolpyruvate | cytosol | 4.2.1.11 | EHJ93573_1 | -
PYK: Pyruvate kinase | ADP + H+ + Phosphoenolpyruvate => ATP + Pyruvate | cytosol | 2.7.1.40 | EHJ92146_1 or EHJ92863_1 | -
LDH_L: L-lactate dehydrogenase | L-Lactate + NAD+ <=> H+ + NADH + Pyruvate | cytosol | 1.1.1.27, 1.1.-.- | EHJ94179_1 | -
PDH: Pyruvate dehydrogenase | CoA + NAD+ + Pyruvate => Acetyl-CoA + CO2 + NADH | cytosol | 1.2.1.-, 1.2.1.51, 1.2.4.1, 1.8.1.4, 2.3.1.12 | EHJ92913_1 or EHJ93750_1 or (EHJ92913_1 and EHJ92914_1) or (EHJ92913_1 and EHJ92914_1 and EHJ93181_1) | -
POR_syn: Pyruvate-ferredoxin oxidoreductase | CoA + 2 Oxidized ferredoxin + Pyruvate => Acetyl-CoA + CO2 + 2 Reduced ferredoxin + H+ | cytosol | 1.2.7.1, 1.2.7.11 | - | -
PPS: Phosphoenolpyruvate synthase | ATP + H2O + Pyruvate => AMP + 2 H+ + Phosphoenolpyruvate + Phosphate | cytosol | 2.7.9.2 | EHJ91908_1 | -
G1PP: Glucose-1-phosphatase | D-Glucose 1-phosphate + H2O => D-Glucose + Phosphate | cytosol | 3.1.3.10, 3.8.1.2 | EHJ92796_1 | -
GALM1: Aldose 1-epimerase (glucose) | D-Glucose (glc__bD_c) <=> D-Glucose (glc__D_c) | cytosol | 5.1.3.3 | EHJ94888_1 | -
HEX1: Hexokinase (D-glucose:ATP) | ATP + D-Glucose => ADP + D-Glucose 6-phosphate + H+ | cytosol | 2.7.1.1, 2.7.1.2 | EHJ92121_1 or EHJ94894_1 | -
G6PP: Glucose-6-phosphate phosphatase | D-Glucose 6-phosphate + H2O => D-Glucose + Phosphate | cytosol | 3.1.3.58, 3.1.3.9, 3.8.1.2 | EHJ92796_1 or EHJ93171_1 | -
PGI: Glucose-6-phosphate isomerase | D-Glucose 6-phosphate <=> D-Fructose 6-phosphate | cytosol | 5.3.1.9 | EHJ91241_1 or EHJ92152_1 | -
G6PI3: Glucose 6 phosphate isomerase | Beta D glucose 6 phosphate <=> D-Fructose 6-phosphate | cytosol | 5.3.1.9 | EHJ91241_1 or EHJ92152_1 | -
PFK: Phosphofructokinase | ATP + D-Fructose 6-phosphate => ADP + D-Fructose 1,6-bisphosphate + H+ | cytosol | 2.7.1.11, 2.7.1.90 | EHJ91606_1 | -
FBA: Fructose-bisphosphate aldolase | D-Fructose 1,6-bisphosphate <=> Dihydroxyacetone phosphate + Glyceraldehyde 3-phosphate | cytosol | 4.1.2.13 | EHJ94201_1 or EHJ94746_1 | -
TPI: Triose-phosphate isomerase | Dihydroxyacetone phosphate <=> Glyceraldehyde 3-phosphate | cytosol | 5.3.1.1 | EHJ93894_1 | -
GAPD: Glyceraldehyde-3-phosphate dehydrogenase | Glyceraldehyde 3-phosphate + NAD+ + Phosphate <=> 3-Phospho-D-glyceroyl phosphate + H+ + NADH | cytosol | 1.2.1.12, 1.2.1.59, 1.2.1.- | EHJ92004_1 or EHJ92145_1 or EHJ92281_1 | -
PGK: Phosphoglycerate kinase | 3-Phospho-D-glycerate + ATP <=> 3-Phospho-D-glyceroyl phosphate + ADP | cytosol | 2.7.2.3 | EHJ94200_1 | -
PGI1c: Glucose-6-phosphateisomerase,glycosome | Alpha-D-glucose 6 phosphate <=> D-Fructose 6-phosphate | cytosol | 5.3.1.9 | EHJ92152_1 | -
GCCc: Glycine-cleavage complex | Dihydrolipolprotein H2S2X + NAD+ => H+ + Lipoylprotein S2X + NADH | cytosol | 1.8.1.4 | - | -
PGM: Phosphoglycerate mutase | D-Glycerate 2-phosphate <=> 3-Phospho-D-glycerate | cytosol | 5.4.2.1, 5.4.2.11, 5.4.2.12 | EHJ92114_1 or EHJ94218_1 | -